A KEGG organism pathway
Organism: Paenibacillus sp. CAA11 (Prokaryotes > Bacteria > Bacilli > Paenibacillus)
Genes are placed on KEGG's reference pathway by orthology. The organism may not use every step.
Only part of this genome's gene assignments is listed here.

Reaction sequence 1
(1) Octanoyl-[acp] => [Lipoyl-carrier protein E2]-N6-octanoyl-L-lysine. Octanoyl-[acp] + Lipoyl-carrier protein E2 <=> [Lipoyl-carrier protein E2]-N6-octanoyl-L-lysine + Acyl-carrier protein (R12427, EC 2.3.1.181). Catalysed by lipoyl(octanoyl) transferase: lipB (DCC85_13150).
(2) [Lipoyl-carrier protein E2]-N6-octanoyl-L-lysine => Enzyme N6-(dihydrolipoyl)lysine. [Lipoyl-carrier protein E2]-N6-octanoyl-L-lysine + [Fe-S] cluster scaffold protein carrying a [4Fe-4S]2+ cluster + 2 S-Adenosyl-L-methionine + 2 Reduced [2Fe-2S] ferredoxin + 8 H+ <=> Enzyme N6-(dihydrolipoyl)lysine + [Fe-S] cluster scaffold protein + 2 Hydrogen sulfide + 4 Fe2+ + 2 L-Methionine + 2 5'-Deoxyadenosine + 2 Oxidized [2Fe-2S] ferredoxin (R12423, EC 2.8.1.8). Catalysed by lipoyl synthase: lipA (DCC85_18090).
(3) From the substrate of step 1: Octanoyl-[acp] => [Glycine cleavage system H]-N6-octanoyl-L-lysine. Octanoyl-[acp] + Glycine cleavage system H <=> [Glycine cleavage system H]-N6-octanoyl-L-lysine + Acyl-carrier protein (R12428, EC 2.3.1.181). Catalysed by lipoyl(octanoyl) transferase: lipB.
(4) [Glycine cleavage system H]-N6-octanoyl-L-lysine => Dihydrolipoylprotein. [Glycine cleavage system H]-N6-octanoyl-L-lysine + [Fe-S] cluster scaffold protein carrying a [4Fe-4S]2+ cluster + 2 S-Adenosyl-L-methionine + 2 Reduced [2Fe-2S] ferredoxin + 8 H+ <=> Dihydrolipoylprotein + [Fe-S] cluster scaffold protein + 2 Hydrogen sulfide + 4 Fe2+ + 2 L-Methionine + 2 5'-Deoxyadenosine + 2 Oxidized [2Fe-2S] ferredoxin (R12424, EC 2.8.1.8). Catalysed by lipoyl synthase: lipA.

Reaction sequence 2 (genes listed for only part of it)
(1) Glycine + Lipoylprotein => [Protein]-S8-aminomethyldihydrolipoyllysine + CO2. Reaction R03425.
(2) [Protein]-S8-aminomethyldihydrolipoyllysine + Tetrahydrofolate <=> Dihydrolipoylprotein + 5,10-Methylenetetrahydrofolate + Ammonia (R04125, EC 2.1.2.10). Catalysed by glycine cleavage system T protein (aminomethyltransferase): gcvT (DCC85_12510).
(3) Dihydrolipoylprotein <=> Lipoylprotein. Dihydrolipoylprotein + NAD+ <=> Lipoylprotein + NADH + H+ (R03815, EC 1.8.1.4). Catalysed by dihydrolipoyl dehydrogenase: lpdA (DCC85_11850), lpdA (DCC85_13170).
(4) From the substrate of step 2: Glycine + Tetrahydrofolate => Ammonia + 5,10-Methylenetetrahydrofolate. Glycine + Tetrahydrofolate + NAD+ <=> 5,10-Methylenetetrahydrofolate + Ammonia + CO2 + NADH + H+ (R01221, EC 1.4.1.27). Catalysed by dihydrolipoyl dehydrogenase: lpdA; glycine cleavage system T protein (aminomethyltransferase): gcvT; glycine cleavage system H protein: gcvH (DCC85_12505).

Further reactions
  Pyruvate + Thiamin diphosphate => 2-(alpha-Hydroxyethyl)thiamine diphosphate. Pyruvate + Thiamin diphosphate <=> 2-(alpha-Hydroxyethyl)thiamine diphosphate + CO2 (R00014, EC 1.2.4.1). Catalysed by pyruvate dehydrogenase E1 component subunit alpha: pdhA (DCC85_11865).
  2-(alpha-Hydroxyethyl)thiamine diphosphate + Enzyme N6-(lipoyl)lysine <=> [Dihydrolipoyllysine-residue acetyltransferase] S-acetyldihydrolipoyllysine + Thiamin diphosphate (R03270, EC 1.2.4.1). Catalysed by pyruvate dehydrogenase E1 component subunit alpha: pdhA.
  Enzyme N6-(dihydrolipoyl)lysine <=> Enzyme N6-(lipoyl)lysine. Enzyme N6-(dihydrolipoyl)lysine + NAD+ <=> Enzyme N6-(lipoyl)lysine + NADH + H+ (R07618, EC 1.8.1.4). Catalysed by dihydrolipoyl dehydrogenase: lpdA.
  Links Enzyme N6-(dihydrolipoyl)lysine + 2-Methylpropanoyl-CoA and [Dihydrolipoyllysine-residue (2-methylpropanoyl)transferase] S-(2-methylpropanoyl)dihydrolipoyllysine. 2-Methylpropanoyl-CoA + Enzyme N6-(dihydrolipoyl)lysine <=> CoA + [Dihydrolipoyllysine-residue (2-methylpropanoyl)transferase] S-(2-methylpropanoyl)dihydrolipoyllysine (R02662, EC 2.3.1.168). Catalysed by 2-oxoisovalerate dehydrogenase E2 component (dihydrolipoyl transacylase): DCC85_13155.
  Links Enzyme N6-(dihydrolipoyl)lysine + (S)-2-Methylbutanoyl-CoA and [Dihydrolipoyllysine-residue (2-methylpropanoyl)transferase] S-(2-methylbutanoyl)dihydrolipoyllysine. (S)-2-Methylbutanoyl-CoA + Enzyme N6-(dihydrolipoyl)lysine <=> CoA + [Dihydrolipoyllysine-residue (2-methylpropanoyl)transferase] S-(2-methylbutanoyl)dihydrolipoyllysine (R03174, EC 2.3.1.168). Catalysed by 2-oxoisovalerate dehydrogenase E2 component (dihydrolipoyl transacylase): DCC85_13155.
  Links Enzyme N6-(dihydrolipoyl)lysine + 3-Methylbutanoyl-CoA and [Dihydrolipoyllysine-residue (2-methylpropanoyl)transferase] S-(3-methylbutanoyl)dihydrolipoyllysine. 3-Methylbutanoyl-CoA + Enzyme N6-(dihydrolipoyl)lysine <=> CoA + [Dihydrolipoyllysine-residue (2-methylpropanoyl)transferase] S-(3-methylbutanoyl)dihydrolipoyllysine (R04097, EC 2.3.1.168). Catalysed by 2-oxoisovalerate dehydrogenase E2 component (dihydrolipoyl transacylase): DCC85_13155.

This pathway is Lipoic acid metabolism - Paenibacillus sp. CAA11.
KEGG pathway pacl00785
Class: Metabolism > Metabolism of cofactors and vitamins

Modules complete in this genome
  Lipoic acid biosynthesis, plants and bacteria, octanoyl-ACP => dihydrolipoyl-E2/H (M00881)
